Transport, extracellular in Dielma fastidiosa JC13
Subsystem of EMBL GEMs Dielma fastidiosa JC13, a genome-scale metabolic model of Dielma fastidiosa JC13. It holds 20 reactions and 9 genes.
The model file names no subsystems; reactions are grouped by the subsystem or pathway that their identifiers have in BiGG, VMH, KEGG or MetaCyc, so a group may be only a fragment of its pathway.

reaction | equation | compartment | EC | gene rule | PMID
ACALDt: Acetaldehyde reversible transport | Acetaldehyde [extracellular space] <=> Acetaldehyde [cytosol] | several | - | none (spontaneous) | -
BUTt2r: Butyrate transport via proton symport, reversible | Butyrate (n-C4:0) [extracellular space] + H+ [extracellular space] <=> Butyrate (n-C4:0) [cytosol] + H+ [cytosol] | several | - | - | -
BZt: Benzoate transport (diffusion) | Benzoate [extracellular space] <=> Benzoate [cytosol] | several | - | none (spontaneous) | -
CHLt2: Choline transport via proton symport | Choline [extracellular space] + H+ [extracellular space] <=> Choline [cytosol] + H+ [cytosol] | several | - | WP_022938662.1 | -
CO2t: CO2 transporter via diffusion | CO2 [extracellular space] <=> CO2 [cytosol] | several | - | none (spontaneous) | -
DRIBabc: Deoxyribose transport via ABC system | ATP [cytosol] + H2O [cytosol] + Deoxyribose [extracellular space] => ADP [cytosol] + H+ [cytosol] + Phosphate [cytosol] + Deoxyribose [cytosol] | several | - | - | -
ETHAt: Ethanolamine transport via diffusion  extracellular | Ethanolamine [extracellular space] <=> Ethanolamine [cytosol] | several | - | - | -
GLYCLTt2r: Glycolate transport via proton symport, reversible | Glycolate [extracellular space] + H+ [extracellular space] <=> Glycolate [cytosol] + H+ [cytosol] | several | - | - | -
GUAt2r: Guanine reversible transport via proton symport | Guanine [extracellular space] + H+ [extracellular space] => Guanine [cytosol] + H+ [cytosol] | several | - | WP_022936477.1 | -
H2Ot: H2O transport via diffusion | H2O [extracellular space] <=> H2O [cytosol] | several | - | none (spontaneous) | -
H2St | Hydrogen sulfide [extracellular space] <=> Hydrogen sulfide [cytosol] | several | - | none (spontaneous) | -
HXANt2r: Hypoxanthine reversible transport via proton symport | H+ [extracellular space] + Hypoxanthine [extracellular space] => H+ [cytosol] + Hypoxanthine [cytosol] | several | - | WP_022936477.1 | -
Kt2r: Potassium reversible transport  via proton symport | H+ [extracellular space] + Potassium [extracellular space] => H+ [cytosol] + Potassium [cytosol] | several | - | DWZ33_RS03615 or WP_022939180.1 or (DWZ33_RS03620 and DWZ33_RS03615) | -
NACt: Nicotinic acid transport | Nicotinate [extracellular space] => Nicotinate [cytosol] | several | - | - | -
NAt3_1: Sodium proton antiporter  HNA is 11 | Sodium [cytosol] + H+ [extracellular space] => H+ [cytosol] + Sodium [extracellular space] | several | - | WP_022937855.1 or DWZ33_RS09720 or mbhE or WP_022939506.1 | -
NH4t: Ammonia reversible transport | Ammonium [extracellular space] <=> Ammonium [cytosol] | several | - | none (spontaneous) | -
O2t: O2 transport  diffusion | O2 [extracellular space] <=> O2 [cytosol] | several | - | none (spontaneous) | -
PNTOt2: Pantothenate reversible transport via proton symport | H+ [extracellular space] + (R)-Pantothenate [extracellular space] <=> H+ [cytosol] + (R)-Pantothenate [cytosol] | several | - | - | -
SUCCt2r: Succinate transport via proton symport | H+ [extracellular space] + Succinate [extracellular space] <=> H+ [cytosol] + Succinate [cytosol] | several | - | - | -
THMt2: Thiamine transport in via proton symport | H+ [extracellular space] + Thiamin [extracellular space] => H+ [cytosol] + Thiamin [cytosol] | several | - | - | -